A KEGG organism pathway
Organism: Scomber scombrus (Atlantic mackerel) (Eukaryotes > Animals > Fishes > other Teleostei) (part 1 of 2)
The steps and any description are KEGG's general ones. This genome's genes are matched to them by orthology.

## Reaction sequence 1
1) beta-D-Glucose 6-phosphate <=> D-Glucono-1,5-lactone 6-phosphate. beta-D-Glucose 6-phosphate + NADP+ <=> D-Glucono-1,5-lactone 6-phosphate + NADPH + H+ (R02736, EC 1.1.1.363, 1.1.1.49). Catalysed by glucose-6-phosphate 1-dehydrogenase: 133987567, 133987876. Alternatively: beta-D-Glucose 6-phosphate + NAD+ <=> D-Glucono-1,5-lactone 6-phosphate + NADH + H+ (R10907, EC 1.1.1.363). Catalysed by glucose-6-phosphate 1-dehydrogenase: 133987567, 133987876.
2) D-Glucono-1,5-lactone 6-phosphate <=> 6-Phospho-D-gluconate. D-Glucono-1,5-lactone 6-phosphate + H2O <=> 6-Phospho-D-gluconate (R02035, EC 3.1.1.31). Catalysed by 6-phosphogluconolactonase: pgls (134000291).
3) 6-Phospho-D-gluconate <=> D-Ribulose 5-phosphate. 6-Phospho-D-gluconate + NADP+ <=> D-Ribulose 5-phosphate + CO2 + NADPH + H+ (R01528, EC 1.1.1.44). Catalysed by 6-phosphogluconate dehydrogenase: pgd (133987871). Alternatively: 6-Phospho-D-gluconate + NAD+ <=> D-Ribulose 5-phosphate + CO2 + NADH + H+ (R10221, EC 1.1.1.343). Catalysed by 6-phosphogluconate dehydrogenase: pgd.
4) D-Ribulose 5-phosphate <=> D-Xylulose 5-phosphate (R01529, EC 5.1.3.1). Catalysed by ribulose-phosphate 3-epimerase: rpe (133993275).
5) From the product of step 3: D-Ribulose 5-phosphate <=> D-Ribose 5-phosphate. D-Ribose 5-phosphate <=> D-Ribulose 5-phosphate (R01056, EC 5.3.1.6). Catalysed by ribose 5-phosphate isomerase A: rpia (134000876).
6) D-Ribose 5-phosphate + D-Xylulose 5-phosphate <=> Sedoheptulose 7-phosphate + D-Glyceraldehyde 3-phosphate. Sedoheptulose 7-phosphate + D-Glyceraldehyde 3-phosphate <=> D-Ribose 5-phosphate + D-Xylulose 5-phosphate (R01641, EC 2.2.1.1). Catalysed by transketolase: 133977453, tktb (133987427), 133987915.
7) Sedoheptulose 7-phosphate + D-Glyceraldehyde 3-phosphate <=> D-Erythrose 4-phosphate + D-Fructose 6-phosphate (R08575, EC 2.2.1.2). Catalysed by transaldolase: taldo1 (133981852).
8) D-Erythrose 4-phosphate + D-Xylulose 5-phosphate <=> D-Fructose 6-phosphate + D-Glyceraldehyde 3-phosphate. D-Fructose 6-phosphate + D-Glyceraldehyde 3-phosphate <=> D-Erythrose 4-phosphate + D-Xylulose 5-phosphate (R01067, EC 2.2.1.1). Catalysed by transketolase: 133977453, tktb, 133987915.
9) D-Fructose 6-phosphate <=> alpha-D-Glucose 6-phosphate. alpha-D-Glucose 6-phosphate <=> D-Fructose 6-phosphate (R13199, EC 5.3.1.9). Catalysed by glucose-6-phosphate isomerase: gpib (133981300), gpia (133981654).
10) alpha-D-Glucose 6-phosphate <=> beta-D-Glucose 6-phosphate (R02739, EC 5.3.1.9). Catalysed by glucose-6-phosphate isomerase: gpib, gpia.

## Reaction sequence 2 (genes listed for only part of it)
1) CO2 + D-Ribulose 1,5-bisphosphate <=> 3-Phospho-D-glycerate. Reaction R00024. No gene is listed for this step.
2) 3-Phospho-D-glycerate <=> 3-Phospho-D-glyceroyl phosphate. ATP + 3-Phospho-D-glycerate <=> ADP + 3-Phospho-D-glyceroyl phosphate (R01512, EC 2.7.2.3). Catalysed by phosphoglycerate kinase: pgk1 (133993831).
3) 3-Phospho-D-glyceroyl phosphate <=> D-Glyceraldehyde 3-phosphate. D-Glyceraldehyde 3-phosphate + Orthophosphate + NAD+ <=> 3-Phospho-D-glyceroyl phosphate + NADH + H+ (R01061, EC 1.2.1.12). Catalysed by glyceraldehyde 3-phosphate dehydrogenase (phosphorylating): gapdh (133982954), 133996027.
4) D-Glyceraldehyde 3-phosphate <=> Glycerone phosphate (R01015, EC 5.3.1.1). Catalysed by triosephosphate isomerase (TIM): tpi1b (133982971), tpi1a (133996318).
5) D-Glyceraldehyde 3-phosphate + Glycerone phosphate <=> D-Fructose 1,6-bisphosphate. D-Fructose 1,6-bisphosphate <=> Glycerone phosphate + D-Glyceraldehyde 3-phosphate (R01068, EC 4.1.2.13). Catalysed by fructose-bisphosphate aldolase, class I: aldoca (133980238), aldob (133985520), aldocb (133993838), 133998945, aldoab (134002940).
6) D-Fructose 1,6-bisphosphate <=> D-Fructose 6-phosphate. D-Fructose 1,6-bisphosphate + H2O <=> D-Fructose 6-phosphate + Orthophosphate (R00762, EC 3.1.3.11). Catalysed by fructose-1,6-bisphosphatase I: fbp1a (133978904), fbp2 (133978970), fbp1b (133995342).
7) D-Fructose 6-phosphate + D-Glyceraldehyde 3-phosphate <=> D-Erythrose 4-phosphate + D-Xylulose 5-phosphate. Reaction R01067 (133977453, tktb, 133987915), as in step 8 of reaction sequence 1.
8) D-Erythrose 4-phosphate + Glycerone phosphate <=> Sedoheptulose 1,7-bisphosphate. Sedoheptulose 1,7-bisphosphate <=> Glycerone phosphate + D-Erythrose 4-phosphate (R01829, EC 4.1.2.13). Catalysed by fructose-bisphosphate aldolase, class I: aldoca, aldob, aldocb, 133998945, aldoab.
9) From the product of step 7: D-Erythrose 4-phosphate + D-Fructose 6-phosphate <=> Sedoheptulose 7-phosphate + D-Glyceraldehyde 3-phosphate. Reaction R08575 (taldo1), as in step 7 of reaction sequence 1.
10) From the product of step 8: Sedoheptulose 1,7-bisphosphate <=> Sedoheptulose 7-phosphate. Reaction R01845. No gene is listed for this step.
11) Sedoheptulose 7-phosphate + D-Glyceraldehyde 3-phosphate <=> D-Ribose 5-phosphate + D-Xylulose 5-phosphate. Reaction R01641 (133977453, tktb, 133987915), as in step 6 of reaction sequence 1.
12) D-Ribose 5-phosphate <=> D-Ribulose 5-phosphate. Reaction R01056 (rpia), as in step 5 of reaction sequence 1.
13) From the product of step 11: D-Xylulose 5-phosphate <=> D-Ribulose 5-phosphate. Reaction R01529 (rpe), as in step 4 of reaction sequence 1.
14) D-Ribulose 5-phosphate <=> D-Ribulose 1,5-bisphosphate. Reaction R01523. No gene is listed for this step.

## Further reactions
  Acetyl-CoA <=> Malonyl-CoA. ATP + Acetyl-CoA + HCO3- <=> ADP + Orthophosphate + Malonyl-CoA (R00742, EC 6.4.1.2). Catalysed by acetyl-CoA carboxylase / biotin carboxylase 2: acacb (133979657); acetyl-CoA carboxylase / biotin carboxylase 1: acaca (133993735).
  3-Hydroxypropionyl-CoA <=> Propenoyl-CoA. 3-Hydroxypropionyl-CoA <=> Propenoyl-CoA + H2O (R03045, EC 4.2.1.17). Catalysed by enoyl-CoA hydratase: echs1 (133991665); enoyl-CoA hydratase / 3-hydroxyacyl-CoA dehydrogenase / 3,2-trans-enoyl-CoA isomerase: ehhadh (133993468); enoyl-CoA hydratase / long-chain 3-hydroxyacyl-CoA dehydrogenase: hadhab (134001066).
  Propanoyl-CoA <=> (S)-Methylmalonyl-CoA. ATP + Propanoyl-CoA + HCO3- <=> ADP + Orthophosphate + (S)-Methylmalonyl-CoA (R01859, EC 6.4.1.3). Catalysed by propionyl-CoA carboxylase alpha subunit: pcca (133992053); propionyl-CoA carboxylase beta subunit: pccb (134000372).
  (S)-Methylmalonyl-CoA <=> (R)-Methylmalonyl-CoA. (R)-Methylmalonyl-CoA <=> (S)-Methylmalonyl-CoA (R02765, EC 5.1.99.1). Catalysed by methylmalonyl-CoA/ethylmalonyl-CoA epimerase: mcee (133977797).
  (R)-Methylmalonyl-CoA <=> Succinyl-CoA (R00833, EC 5.4.99.2). Catalysed by methylmalonyl-CoA mutase: mmut (133997674).
  Succinate <=> Fumarate. Quinone + Succinate <=> Hydroquinone + Fumarate (R02164, EC 1.3.5.1). Catalysed by succinate dehydrogenase (ubiquinone) flavoprotein subunit: sdha (133983440); succinate dehydrogenase (ubiquinone) iron-sulfur subunit: sdhb (133978220), 133987617; succinate dehydrogenase (ubiquinone) cytochrome b560 subunit: sdhc (133990517); succinate dehydrogenase (ubiquinone) membrane anchor subunit: sdhdb (133980908).
  Fumarate <=> (S)-Malate. (S)-Malate <=> Fumarate + H2O (R01082, EC 4.2.1.2). Catalysed by fumarate hydratase, class II: fh (133984378).
  Crotonoyl-CoA <=> (S)-3-Hydroxybutanoyl-CoA. (S)-3-Hydroxybutanoyl-CoA <=> Crotonoyl-CoA + H2O (R03026, EC 4.2.1.17). Catalysed by enoyl-CoA hydratase: echs1; enoyl-CoA hydratase / 3-hydroxyacyl-CoA dehydrogenase / 3,2-trans-enoyl-CoA isomerase: ehhadh; enoyl-CoA hydratase / long-chain 3-hydroxyacyl-CoA dehydrogenase: hadhab.
  (S)-3-Hydroxybutanoyl-CoA <=> Acetoacetyl-CoA. (S)-3-Hydroxybutanoyl-CoA + NAD+ <=> Acetoacetyl-CoA + NADH + H+ (R01975, EC 1.1.1.35). Catalysed by 3-hydroxyacyl-CoA dehydrogenase: hadh (133990713); enoyl-CoA hydratase / 3-hydroxyacyl-CoA dehydrogenase / 3,2-trans-enoyl-CoA isomerase: ehhadh.
  Acetoacetyl-CoA <=> Acetyl-CoA. 2 Acetyl-CoA <=> CoA + Acetoacetyl-CoA (R00238, EC 2.3.1.9). Catalysed by acetyl-CoA C-acetyltransferase: acat1 (133994447), acat2 (133997513).
  Pyruvate <=> Oxaloacetate. ATP + Pyruvate + HCO3- <=> ADP + Orthophosphate + Oxaloacetate (R00344, EC 6.4.1.1). Catalysed by pyruvate carboxylase: 134005473.
  Oxaloacetate <=> (S)-Malate. (S)-Malate + NAD+ <=> Oxaloacetate + NADH + H+ (R00342, EC 1.1.1.37). Catalysed by malate dehydrogenase: mdh1ab (133991793), 134000040; malate dehydrogenase: mdh2 (133983181).
  2-Oxoglutarate <=> Isocitrate. Isocitrate + NADP+ <=> 2-Oxoglutarate + CO2 + NADPH + H+ (R00267, EC 1.1.1.42). Catalysed by isocitrate dehydrogenase: idh2 (133981791), 133981901, idh1 (133992828).
  Isocitrate <=> cis-Aconitate. Isocitrate <=> cis-Aconitate + H2O (R01900, EC 4.2.1.3). Catalysed by aconitate hydratase: 133999579, aco2 (134003638), aco1 (134006351).
  cis-Aconitate <=> Citrate. Citrate <=> cis-Aconitate + H2O (R01325, EC 4.2.1.3). Catalysed by aconitate hydratase: 133999579, aco2, aco1.
  Citrate <=> Acetyl-CoA. ATP + Citrate + CoA <=> ADP + Orthophosphate + Acetyl-CoA + Oxaloacetate (R00352, EC 2.3.3.8). Catalysed by ATP citrate (pro-S)-lyase: aclya (133999005), 134002982.
  (2S)-Ethylmalonyl-CoA <=> (2R)-Ethylmalonyl-CoA (R09979, EC 5.1.99.1). Catalysed by methylmalonyl-CoA/ethylmalonyl-CoA epimerase: mcee.
  Oxaloacetate + Acetyl-CoA <=> Citrate. Citrate + CoA <=> Acetyl-CoA + H2O + Oxaloacetate (R00351, EC 2.3.3.1). Catalysed by citrate synthase: cs (133987469).
  Isocitrate <=> Oxalosuccinate. Isocitrate + NADP+ <=> Oxalosuccinate + NADPH + H+ (R01899, EC 1.1.1.42). Catalysed by isocitrate dehydrogenase: idh2, 133981901, idh1.
  Oxalosuccinate <=> 2-Oxoglutarate. Oxalosuccinate <=> 2-Oxoglutarate + CO2 (R00268, EC 1.1.1.42). Catalysed by isocitrate dehydrogenase: idh2, 133981901, idh1.
  2-Oxoglutarate <=> L-Glutamate. L-Glutamate + NADP+ + H2O <=> 2-Oxoglutarate + Ammonia + NADPH + H+ (R00248, EC 1.4.1.3). Catalysed by glutamate dehydrogenase (NAD(P)+): glud1a (133991527), glud1b (134003033).
  Glutaryl-CoA <=> Crotonoyl-CoA. Glutaryl-CoA + Electron-transferring flavoprotein <=> Crotonoyl-CoA + Reduced electron-transferring flavoprotein + CO2 (R02488, EC 1.3.8.6). Catalysed by glutaryl-CoA dehydrogenase: gcdha (133992806), gcdhb (133999539).
  L-2-Aminoadipate <=> 2-Oxoadipate. L-2-Aminoadipate + 2-Oxoglutarate <=> 2-Oxoadipate + L-Glutamate (R01939, EC 2.6.1.39). Catalysed by kynurenine/2-aminoadipate aminotransferase: aadat (134005644).
  Glycine <=> L-Serine. 5,10-Methylenetetrahydrofolate + Glycine + H2O <=> Tetrahydrofolate + L-Serine (R00945, EC 2.1.2.1). Catalysed by glycine hydroxymethyltransferase: shmt2 (133977575), 133987315, shmt1 (133999131).
  L-Serine <=> Hydroxypyruvate. L-Serine + Glyoxylate <=> Hydroxypyruvate + Glycine (R00588, EC 2.6.1.45). Catalysed by alanine-glyoxylate transaminase / serine-glyoxylate transaminase / serine-pyruvate transaminase: agxta (133984669), agxtb (133990341).
  Hydroxypyruvate <=> D-Glycerate. D-Glycerate + NAD+ <=> Hydroxypyruvate + NADH + H+ (R01388, EC 1.1.1.81). Catalysed by glyoxylate/hydroxypyruvate reductase: grhpra (133985797), grhprb (133990937).
  D-Glycerate <=> 2-Phospho-D-glycerate. D-Glycerate + ATP <=> 2-Phospho-D-glycerate + ADP (R08572, EC 2.7.1.165). Catalysed by glycerate 2-kinase: glyctk (133977320).
  2-Phospho-D-glycerate <=> Phosphoenolpyruvate. 2-Phospho-D-glycerate <=> Phosphoenolpyruvate + H2O (R00658, EC 4.2.1.11). Catalysed by enolase 1/2/3: 133982952, eno1a (133987401), 133996511, eno1b (134004321), eno3 (134006119).
  5-Carboxy-2-pentenoyl-CoA <=> (3S)-3-Hydroxyadipyl-CoA. 5-Carboxy-2-pentenoyl-CoA + H2O <=> (3S)-3-Hydroxyadipyl-CoA (R06942, EC 4.2.1.17). Catalysed by enoyl-CoA hydratase: echs1; enoyl-CoA hydratase / 3-hydroxyacyl-CoA dehydrogenase / 3,2-trans-enoyl-CoA isomerase: ehhadh; enoyl-CoA hydratase / long-chain 3-hydroxyacyl-CoA dehydrogenase: hadhab.
  (3S)-3-Hydroxyadipyl-CoA <=> 3-Oxoadipyl-CoA. (3S)-3-Hydroxyadipyl-CoA + NAD+ <=> 3-Oxoadipyl-CoA + NADH + H+ (R06941, EC 1.1.1.35). Catalysed by 3-hydroxyacyl-CoA dehydrogenase: hadh; enoyl-CoA hydratase / 3-hydroxyacyl-CoA dehydrogenase / 3,2-trans-enoyl-CoA isomerase: ehhadh.
  Oxaloacetate <=> L-Aspartate. L-Aspartate + 2-Oxoglutarate <=> Oxaloacetate + L-Glutamate (R00355, EC 2.6.1.1). Catalysed by aspartate aminotransferase, cytoplasmic: 133976830, got1l1 (133978849), got1 (133991730); aspartate aminotransferase, mitochondrial: got2b (133983192).
  Pyruvate <=> L-Alanine. L-Alanine + 2-Oxoglutarate <=> Pyruvate + L-Glutamate (R00258, EC 2.6.1.2). Catalysed by alanine transaminase: gpt2 (133980424), 133985269, gpt (133990213), 133990522, si:ch211-217a12.1 (134002563).
  Acetate <=> Acetyl-CoA. ATP + Acetate + CoA <=> AMP + Diphosphate + Acetyl-CoA (R00235, EC 6.2.1.1). Catalysed by acetyl-CoA synthetase: 133987980, acss2l (133991273), 133991579, 133997454.
  Formate + Tetrahydrofolate <=> 10-Formyltetrahydrofolate. Tetrahydrofolate + Formate + ATP <=> ADP + Orthophosphate + 10-Formyltetrahydrofolate (R00943, EC 6.3.4.3). Catalysed by methylenetetrahydrofolate dehydrogenase (NADP+) / methenyltetrahydrofolate cyclohydrolase / formyltetrahydrofolate synthetase: mthfd1b (134000384).
  10-Formyltetrahydrofolate <=> 5,10-Methenyltetrahydrofolate. 5,10-Methenyltetrahydrofolate + H2O <=> 10-Formyltetrahydrofolate + H+ (R01655, EC 3.5.4.9). Catalysed by methylenetetrahydrofolate dehydrogenase (NADP+) / methenyltetrahydrofolate cyclohydrolase / formyltetrahydrofolate synthetase: mthfd1b.
  5,10-Methenyltetrahydrofolate <=> 5,10-Methylenetetrahydrofolate. 5,10-Methylenetetrahydrofolate + NADP+ <=> 5,10-Methenyltetrahydrofolate + NADPH (R01220, EC 1.5.1.5). Catalysed by methylenetetrahydrofolate dehydrogenase (NADP+) / methenyltetrahydrofolate cyclohydrolase / formyltetrahydrofolate synthetase: mthfd1b.
  (2R)-3-Sulfolactate <=> 3-Sulfopyruvate. (2R)-3-Sulfolactate + NAD+ <=> 3-Sulfopyruvate + NADH + H+ (R07136, EC 1.1.1.37). Catalysed by malate dehydrogenase: mdh1ab, 134000040; malate dehydrogenase: mdh2.
  3-Oxopropanoate <=> Acetyl-CoA. 3-Oxopropanoate + CoA + NAD+ <=> Acetyl-CoA + CO2 + NADH + H+ (R00705, EC 1.2.1.18, 1.2.1.27). Catalysed by malonate-semialdehyde dehydrogenase (acetylating) / methylmalonate-semialdehyde dehydrogenase: 133997293, aldh6a1 (134000365).
  3-Oxopropanoate <=> Acetyl-CoA. 3-Oxopropanoate + CoA + NADP+ <=> Acetyl-CoA + CO2 + NADPH + H+ (R00706, EC 1.2.1.18). Catalysed by malonate-semialdehyde dehydrogenase (acetylating) / methylmalonate-semialdehyde dehydrogenase: 133997293, aldh6a1.
  Glycerone <=> Glycerone phosphate. ATP + Glycerone <=> ADP + Glycerone phosphate (R01011, EC 2.7.1.29). Catalysed by triose/dihydroxyacetone kinase / FAD-AMP lyase (cyclizing): tkfc (134005922).
  D-Fructose 6-phosphate <=> D-Fructose 1,6-bisphosphate. ATP + D-Fructose 6-phosphate <=> ADP + D-Fructose 1,6-bisphosphate (R00756, EC 2.7.1.11). Catalysed by 6-phosphofructokinase 1: pfkmb (133976918), pfkma (133987244), 133990016, pfkla (133992576), pfkpa (134001998).
  (S)-Malate <=> Pyruvate + CO2. (S)-Malate + NADP+ <=> Pyruvate + CO2 + NADPH + H+ (R00216, EC 1.1.1.40). Catalysed by malate dehydrogenase (oxaloacetate-decarboxylating)(NADP+): me1 (133983190), me3 (133992755).
  Sulfate <=> Adenylyl sulfate. ATP + Sulfate <=> Diphosphate + Adenylyl sulfate (R00529, EC 2.7.7.4). Catalysed by 3'-phosphoadenosine 5'-phosphosulfate synthase: 133992360, papss1 (133997719).
  Adenylyl sulfate <=> 3'-Phosphoadenylyl sulfate. ATP + Adenylyl sulfate <=> ADP + 3'-Phosphoadenylyl sulfate (R00509, EC 2.7.1.25). Catalysed by 3'-phosphoadenosine 5'-phosphosulfate synthase: 133992360, papss1.
  Acetaldehyde <=> Acetate. Acetaldehyde + NAD+ + H2O <=> Acetate + NADH + H+ (R00710, EC 1.2.1.3). Catalysed by aldehyde dehydrogenase (NAD+): 133980394, 133980396, 133982847, aldh3a2b (133993693), aldh16a1 (134000097); aldehyde dehydrogenase family 9 member A1: aldh9a1a.1 (133984320), aldh9a1b (133990261); aldehyde dehydrogenase family 7 member A1: aldh7a1 (133984779).
  Acetaldehyde <=> Acetate. Acetaldehyde + NADP+ + H2O <=> Acetate + NADPH + H+ (R00711, EC 1.2.1.5). Catalysed by aldehyde dehydrogenase (NAD(P)+): aldh3b4 (133979080), aldh3b1 (133999787).
  Ethylene oxide <=> Ethylene glycol. Ethylene oxide + H2O <=> Ethylene glycol (R05842, EC 3.3.2.10). Catalysed by soluble epoxide hydrolase / lipid-phosphate phosphatase: ephx2 (133976297).
  Glycolate <=> Glyoxylate. Glycolate + NADP+ <=> Glyoxylate + NADPH + H+ (R00465, EC 1.1.1.79). Catalysed by glyoxylate/hydroxypyruvate reductase: grhpra, grhprb.
  Glycolate <=> Glyoxylate. Glycolate + Oxygen <=> Glyoxylate + Hydrogen peroxide (R00475, EC 1.1.3.15). Catalysed by (S)-2-hydroxy-acid oxidase: hao2 (133993475), hao1 (133999196).
  Succinate <=> Succinyl-CoA. ITP + Succinate + CoA <=> IDP + Orthophosphate + Succinyl-CoA (R00727, EC 6.2.1.4). Catalysed by succinyl-CoA synthetase alpha subunit: suclg1 (133993833); succinyl-CoA synthetase beta subunit: sucla2 (133993118), suclg2 (134005405).
  Fumarate + Acetoacetate <=> 4-Fumarylacetoacetate. Acetoacetate + Fumarate <=> 4-Fumarylacetoacetate + H2O (R01364, EC 3.7.1.2). Catalysed by fumarylacetoacetase: fah (133980518).
  Pyruvate <=> Phosphoenolpyruvate. ATP + Pyruvate <=> ADP + Phosphoenolpyruvate (R00200, EC 2.7.1.40). Catalysed by pyruvate kinase: pkma (133981566), pkmb (133982049), pklr (133982923).
  Pyruvate <=> Acetyl-CoA. Pyruvate + CoA + NAD+ <=> Acetyl-CoA + CO2 + NADH + H+ (R00209, EC 1.2.1.104). Catalysed by pyruvate dehydrogenase E1 component subunit alpha: pdha1a (133993501), pdha1b (134002474); pyruvate dehydrogenase E1 component subunit beta: pdhb (133977808); dihydrolipoyl dehydrogenase: dldh (133982303); pyruvate dehydrogenase E2 component (dihydrolipoyllysine-residue acetyltransferase): dlat (133994011).
  Succinate semialdehyde <=> Succinate. Succinate semialdehyde + NAD+ + H2O <=> Succinate + NADH + H+ (R00713, EC 1.2.1.24). Catalysed by succinate-semialdehyde dehydrogenase: aldh5a1 (133983088).
  Oxaloacetate <=> Phosphoenolpyruvate. GTP + Oxaloacetate <=> GDP + Phosphoenolpyruvate + CO2 (R00431, EC 4.1.1.32). Catalysed by phosphoenolpyruvate carboxykinase (GTP): pck1 (133977593), pck2 (134002524).
  Oxaloacetate <=> Phosphoenolpyruvate. ITP + Oxaloacetate <=> IDP + Phosphoenolpyruvate + CO2 (R00726, EC 4.1.1.32). Catalysed by phosphoenolpyruvate carboxykinase (GTP): pck1, pck2.
  L-Glutamate <=> 2-Oxoglutarate. L-Glutamate + NAD+ + H2O <=> 2-Oxoglutarate + Ammonia + NADH + H+ (R00243, EC 1.4.1.3). Catalysed by glutamate dehydrogenase (NAD(P)+): glud1a, glud1b.
  2-Oxoglutarate <=> Succinyl-CoA. 2-Oxoglutarate + CoA + NAD+ <=> Succinyl-CoA + CO2 + NADH + H+ (R08549, EC 1.2.1.105). Catalysed by 2-oxoglutarate dehydrogenase E1 component: ogdha (133978590), ogdhl (133992131), ogdhb (133995183); dihydrolipoyl dehydrogenase: dldh; 2-oxoglutarate dehydrogenase E2 component (dihydrolipoamide succinyltransferase): 133997832, dlst (134000821).

This pathway is Microbial metabolism in diverse environments - Scomber scombrus (Atlantic mackerel).
KEGG pathway ssco01120
Class: Pathway map
